One subsystem of AGORA2 Salmonella enterica subsp enterica serovar Enteritidis str 81 2625, a genome-scale metabolic model of Salmonella enterica subsp enterica serovar Enteritidis str 81 2625, version 2.01: 127 reactions and 8 genes.

reaction | equation | compartment | EC | gene rule | PMID
10-methyl-trans-undec-2-enoyl-ACPNAD+ oxidoreductase (A-specific) | 10-methyl-trans-undec-2-enoyl-ACP + H+ + NADH → 10-methyl-undecanoyl-ACP + NAD+ | cytosol | 1.3.1.9 | SEEE2625_RS27370 | -
10-methyl-undecanoyl-ACPmalonyl-[acyl-carrier-protein] C-acyltransferase (decarboxylating) | 10-methyl-undecanoyl-ACP + H+ + Malonyl-[acyl-carrier protein] → 12-methyl-3-oxo-tridecanoyl-ACP + acyl carrier protein + CO2 | cytosol | 2.3.1.41 | SEEE2625_RS32970 and SEEE2625_RS32950 | -
12-methyl-3-oxo-tridecanoyl-ACPNADP+ oxidoreductase | 12-methyl-3-oxo-tridecanoyl-ACP + H+ + NADPH ⇌ 12-methyl-3-hydroxy-tridecanoyl-ACP + NADP+ | cytosol | 1.1.1.100 | SEEE2625_RS32960 | -
Fatty-acyl-ACP synthase (n-C14:0ACP), reversed | acyl carrier protein + CO2 + H2O + Myristoyl-ACP (n-C14:0ACP) + 2 NADP+ → Dodecanoyl-ACP (n-C12:0ACP) + 3 H+ + Malonyl-[acyl-carrier protein] + 2 NADPH | cytosol | - | - | -
3-oxoacyl-[acyl-carrier-protein] synthase (n-C14:0) | Dodecanoyl-ACP (n-C12:0ACP) + H+ + Malonyl-[acyl-carrier protein] → 3-Oxotetradecanoyl-[acyl-carrier protein] + acyl carrier protein + CO2 | cytosol | 2.3.1.41 | (SEEE2625_RS32970 and SEEE2625_RS32950) or SEEE2625_RS35170 | -
3-oxoacyl-[acyl-carrier-protein] reductase (n-C14:0) | 3-Oxotetradecanoyl-[acyl-carrier protein] + H+ + NADPH ⇌ (R)-3-Hydroxytetradecanoyl-[acyl-carrier protein] + NADP+ | cytosol | 1.1.1.100 | SEEE2625_RS32960 | -
3-hydroxyacyl-[acyl-carrier-protein] dehydratase (n-C14:0) | (R)-3-Hydroxytetradecanoyl-[acyl-carrier protein] → H2O + trans-Tetradec-2-enoyl-[acyl-carrier protein] | cytosol | 4.2.1.59 | - | -
enoyl-[acyl-carrier-protein] reductase (NADH) (n-C14:0) | H+ + NADH + trans-Tetradec-2-enoyl-[acyl-carrier protein] → Myristoyl-ACP (n-C14:0ACP) + NAD+ | cytosol | 1.3.1.9 | SEEE2625_RS27370 | -
3-oxoacyl-[acyl-carrier-protein] synthase (n-C16:0) | H+ + Malonyl-[acyl-carrier protein] + Myristoyl-ACP (n-C14:0ACP) → 3-Oxohexadecanoyl-[acyl-carrier protein] + acyl carrier protein + CO2 | cytosol | 2.3.1.41 | (SEEE2625_RS32970 and SEEE2625_RS32950) or SEEE2625_RS35170 | -
3-oxoacyl-[acyl-carrier-protein] reductase (n-C16:0) | 3-Oxohexadecanoyl-[acyl-carrier protein] + H+ + NADPH ⇌ R-3-hydroxypalmitoyl-[acyl-carrier protein] + NADP+ | cytosol | 1.1.1.100 | SEEE2625_RS32960 | -
3-hydroxyacyl-[acyl-carrier-protein] dehydratase (n-C16:0) | R-3-hydroxypalmitoyl-[acyl-carrier protein] → H2O + trans-Hexadec-2-enoyl-[acyl-carrier protein] | cytosol | 4.2.1.59 | - | -
enoyl-[acyl-carrier-protein] reductase (NADH) (n-C16:0) | H+ + NADH + trans-Hexadec-2-enoyl-[acyl-carrier protein] → NAD+ + Palmitoyl-ACP (n-C16:0ACP) | cytosol | 1.3.1.9 | SEEE2625_RS27370 | -
3-oxoacyl-[acyl-carrier-protein] synthase (n-C18:0) | H+ + Malonyl-[acyl-carrier protein] + Palmitoyl-ACP (n-C16:0ACP) → 3-Oxooctadecanoyl-[acyl-carrier protein] + acyl carrier protein + CO2 | cytosol | 2.3.1.41 | SEEE2625_RS32950 and SEEE2625_RS32970 | -
3-oxoacyl-[acyl-carrier-protein] reductase (n-C18:0) | 3-Oxooctadecanoyl-[acyl-carrier protein] + H+ + NADPH ⇌ (R)-3-Hydroxyoctadecanoyl-[acyl-carrier protein] + NADP+ | cytosol | 1.1.1.100 | SEEE2625_RS32960 | -
3-hydroxyacyl-[acyl-carrier-protein] dehydratase (n-C18:0) | (R)-3-Hydroxyoctadecanoyl-[acyl-carrier protein] → H2O + trans-octadec-2-enoyl-[acyl-carrier protein] | cytosol | 4.2.1.59 | - | -
enoyl-[acyl-carrier-protein] reductase (NADH) (n-C18:0) | H+ + NADH + trans-octadec-2-enoyl-[acyl-carrier protein] → NAD+ + Octadecanoyl-ACP (n-C18:0ACP) | cytosol | 1.3.1.9 | SEEE2625_RS27370 | -
3-oxoacyl-[acyl-carrier-protein] synthase (n-C10:0) | H+ + Malonyl-[acyl-carrier protein] + Octanoyl-ACP (n-C8:0ACP) → 3-Oxodecanoyl-[acyl-carrier protein] + acyl carrier protein + CO2 | cytosol | 2.3.1.41 | (SEEE2625_RS32970 and SEEE2625_RS32950) or SEEE2625_RS35170 | -
3-oxoacyl-[acyl-carrier-protein] reductase (n-C10:0) | 3-Oxodecanoyl-[acyl-carrier protein] + H+ + NADPH ⇌ (R)-3-Hydroxydecanoyl-[acyl-carrier protein] + NADP+ | cytosol | 1.1.1.100 | SEEE2625_RS32960 | -
3-hydroxyacyl-[acyl-carrier-protein] dehydratase (n-C10:0) | (R)-3-Hydroxydecanoyl-[acyl-carrier protein] → H2O + trans-Dec-2-enoyl-[acyl-carrier protein] | cytosol | 4.2.1.59 | - | -
enoyl-[acyl-carrier-protein] reductase (NADH) (n-C10:0) | H+ + NADH + trans-Dec-2-enoyl-[acyl-carrier protein] → Decanoyl-ACP (n-C10:0ACP) + NAD+ | cytosol | 1.3.1.9 | SEEE2625_RS27370 | -
3-oxoacyl-[acyl-carrier-protein] synthase (n-C12:0) | Decanoyl-ACP (n-C10:0ACP) + H+ + Malonyl-[acyl-carrier protein] → 3-Oxododecanoyl-[acyl-carrier protein] + acyl carrier protein + CO2 | cytosol | 2.3.1.41 | (SEEE2625_RS32970 and SEEE2625_RS32950) or SEEE2625_RS35170 | -
3-oxoacyl-[acyl-carrier-protein] reductase (n-C12:0) | 3-Oxododecanoyl-[acyl-carrier protein] + H+ + NADPH ⇌ (R)-3-Hydroxydodecanoyl-[acyl-carrier protein] + NADP+ | cytosol | 1.1.1.100 | SEEE2625_RS32960 | -
3-hydroxyacyl-[acyl-carrier-protein] dehydratase (n-C12:0) | (R)-3-Hydroxydodecanoyl-[acyl-carrier protein] → H2O + trans-Dodec-2-enoyl-[acyl-carrier protein] | cytosol | 4.2.1.59 | - | -
enoyl-[acyl-carrier-protein] reductase (NADH) (n-C12:0) | H+ + NADH + trans-Dodec-2-enoyl-[acyl-carrier protein] → Dodecanoyl-ACP (n-C12:0ACP) + NAD+ | cytosol | 1.3.1.9 | SEEE2625_RS27370 | -
10-methyl-dodecanoyl-ACPmalonyl-[acyl-carrier-protein] C-acyltransferase (decarboxylating) | 10-methyl-dodecanoyl-ACP + H+ + Malonyl-[acyl-carrier protein] → 12-methyl-3-oxo-tetra-decanoyl-ACP + acyl carrier protein + CO2 | cytosol | 2.3.1.41 | SEEE2625_RS32950 and SEEE2625_RS32970 | -
12-methyl-3-oxo-tetra-decanoyl-ACPNADP+ oxidoreductase | 12-methyl-3-oxo-tetra-decanoyl-ACP + H+ + NADPH ⇌ 12-methyl-3-hydroxy-tetra-decanoyl-ACP + NADP+ | cytosol | 1.1.1.100 | SEEE2625_RS32960 | -
12-methyl-3-hydroxy-tetra-decanoyl-ACP hydro-lyase | 12-methyl-3-hydroxy-tetra-decanoyl-ACP → 12-methyl-trans-tetra-dec-2-enoyl-ACP + H2O | cytosol | 4.2.1.59 | - | -
12-methyl-trans-tetra-dec-2-enoyl-ACPNAD+ oxidoreductase (A-specific) | 12-methyl-trans-tetra-dec-2-enoyl-ACP + H+ + NADH → 12-methyl-tetra-decanoyl-ACP + NAD+ | cytosol | 1.3.1.9 | SEEE2625_RS27370 | -
12-methyl-tetra-decanoyl-ACPmalonyl-[acyl-carrier-protein] C-acyltransferase (decarboxylating) | 12-methyl-tetra-decanoyl-ACP + H+ + Malonyl-[acyl-carrier protein] → 14-methyl-3-oxo-hexa-decanoyl-ACP + acyl carrier protein + CO2 | cytosol | 2.3.1.41 | SEEE2625_RS32950 and SEEE2625_RS32970 | -
14-methyl-3-oxo-hexa-decanoyl-ACPNADP+ oxidoreductase | 14-methyl-3-oxo-hexa-decanoyl-ACP + H+ + NADPH ⇌ 14-methyl-3-hydroxy-hexa-decanoyl-ACP + NADP+ | cytosol | 1.1.1.100 | SEEE2625_RS32960 | -
14-methyl-3-hydroxy-hexa-decanoyl-ACP hydro-lyase | 14-methyl-3-hydroxy-hexa-decanoyl-ACP → 14-methyl-trans-hexa-dec-2-enoyl-ACP + H2O | cytosol | 4.2.1.59 | - | -
14-methyl-trans-hexa-dec-2-enoyl-ACPNAD+ oxidoreductase (A-specific) | 14-methyl-trans-hexa-dec-2-enoyl-ACP + H+ + NADH → 14-methyl-hexa-decanoyl-ACP + NAD+ | cytosol | 1.3.1.9 | SEEE2625_RS27370 | -
11-methyl-dodecanoyl-ACPmalonyl-[acyl-carrier-protein] C-acyltransferase (decarboxylating) | 11-methyl-dodecanoyl-ACP + H+ + Malonyl-[acyl-carrier protein] → 13-methyl-3-oxo-tetra-decanoyl-ACP + acyl carrier protein + CO2 | cytosol | 2.3.1.41 | SEEE2625_RS32970 and SEEE2625_RS32950 | -
13-methyl-3-oxo-tetra-decanoyl-ACPNADP+ oxidoreductase | 13-methyl-3-oxo-tetra-decanoyl-ACP + H+ + NADPH ⇌ 13-methyl-3-hydroxy-tetra-decanoyl-ACP + NADP+ | cytosol | 1.1.1.100 | SEEE2625_RS32960 | -
13-methyl-3-hydroxy-tetra-decanoyl-ACP hydro-lyase | 13-methyl-3-hydroxy-tetra-decanoyl-ACP → 13-methyl-trans-tetra-dec-2-enoyl-ACP + H2O | cytosol | 4.2.1.59 | - | -
13-methyl-trans-tetra-dec-2-enoyl-ACPNAD+ oxidoreductase (A-specific) | 13-methyl-trans-tetra-dec-2-enoyl-ACP + H+ + NADH → 13-methyl-tetra-decanoyl-ACP + NAD+ | cytosol | 1.3.1.9 | SEEE2625_RS27370 | -
13-methyl-tetra-decanoyl-ACPmalonyl-[acyl-carrier-protein] C-acyltransferase (decarboxylating) | 13-methyl-tetra-decanoyl-ACP + H+ + Malonyl-[acyl-carrier protein] → 15-methyl-3-oxo-hexa-decanoyl-ACP + acyl carrier protein + CO2 | cytosol | 2.3.1.41 | SEEE2625_RS32970 and SEEE2625_RS32950 | -
15-methyl-3-oxo-hexa-decanoyl-ACPNADP+ oxidoreductase | 15-methyl-3-oxo-hexa-decanoyl-ACP + H+ + NADPH ⇌ 15-methyl-3-hydroxy-hexa-decanoyl-ACP + NADP+ | cytosol | 1.1.1.100 | SEEE2625_RS32960 | -
15-methyl-3-hydroxy-hexa-decanoyl-ACP hydro-lyase | 15-methyl-3-hydroxy-hexa-decanoyl-ACP → 15-methyl-trans-hexa-dec-2-enoyl-ACP + H2O | cytosol | 4.2.1.59 | - | -
15-methyl-trans-hexa-dec-2-enoyl-ACPNAD+ oxidoreductase (A-specific) | 15-methyl-trans-hexa-dec-2-enoyl-ACP + H+ + NADH → 15-methyl-hexa-decanoyl-ACP + NAD+ | cytosol | 1.3.1.9 | SEEE2625_RS27370 | -
12-methyl-tridecanoyl-ACPmalonyl-[acyl-carrier-protein] C-acyltransferase (decarboxylating) | 12-methyl-tridecanoyl-ACP + H+ + Malonyl-[acyl-carrier protein] → 14-methyl-3-oxo-pentadecanoyl-ACP + acyl carrier protein + CO2 | cytosol | 2.3.1.41 | SEEE2625_RS32950 and SEEE2625_RS32970 | -
14-methyl-3-oxo-pentadecanoyl-ACPNADP+ oxidoreductase | 14-methyl-3-oxo-pentadecanoyl-ACP + H+ + NADPH ⇌ 14-methyl-3-hydroxy-pentadecanoyl-ACP + NADP+ | cytosol | 1.1.1.100 | SEEE2625_RS32960 | -
2-methylpropionyl-ACPmalonyl-[acyl-carrier-protein] C-acyltransferase (decarboxylating) | 2-methylpropionyl-ACP,isobutyryl-ACP + H+ + Malonyl-[acyl-carrier protein] → 4-methyl-3-oxo-pentanoyl-ACP + acyl carrier protein + CO2 | cytosol | 2.3.1.41 | SEEE2625_RS32970 and SEEE2625_RS32950 | -
4-methyl-3-oxo-pentanoyl-ACPNADP+ oxidoreductase | 4-methyl-3-oxo-pentanoyl-ACP + H+ + NADPH ⇌ 4-methyl-3-hydroxy-pentanoyl-ACP + NADP+ | cytosol | 1.1.1.100 | SEEE2625_RS32960 | -
3-methylbutanoyl-ACPmalonyl-[acyl-carrier-protein] C-acyltransferase (decarboxylating) | 3-methylbutanoyl-ACP,isovaleryl-ACP + H+ + Malonyl-[acyl-carrier protein] → 5-methyl-3-oxo-hexanoyl-ACP + acyl carrier protein + CO2 | cytosol | 2.3.1.41 | SEEE2625_RS32950 and SEEE2625_RS32970 | -
5-methyl-3-oxo-hexanoyl-ACPNADP+ oxidoreductase | 5-methyl-3-oxo-hexanoyl-ACP + H+ + NADPH ⇌ 5-methyl-3-hydroxy-hexanoyl-ACP + NADP+ | cytosol | 1.1.1.100 | SEEE2625_RS32960 | -
5-methyl-3-hydroxy-hexanoyl-ACP hydro-lyase | 5-methyl-3-hydroxy-hexanoyl-ACP → 5-methyl-trans-hex-2-enoyl-ACP + H2O | cytosol | 4.2.1.59 | - | -
5-methyl-trans-hex-2-enoyl-ACPNAD+ oxidoreductase (A-specific) | 5-methyl-trans-hex-2-enoyl-ACP + H+ + NADH → 5-methyl-hexanoyl-ACP + NAD+ | cytosol | 1.3.1.9 | SEEE2625_RS27370 | -
5-methyl-hexanoyl-ACPmalonyl-[acyl-carrier-protein] C-acyltransferase (decarboxylating) | 5-methyl-hexanoyl-ACP + H+ + Malonyl-[acyl-carrier protein] → 7-methyl-3-oxo-octanoyl-ACP + acyl carrier protein + CO2 | cytosol | 2.3.1.41 | SEEE2625_RS32950 and SEEE2625_RS32970 | -
7-methyl-3-oxo-octanoyl-ACPNADP+ oxidoreductase | 7-methyl-3-oxo-octanoyl-ACP + H+ + NADPH ⇌ 7-methyl-3-hydroxy-octanoyl-ACP + NADP+ | cytosol | 1.1.1.100 | SEEE2625_RS32960 | -
7-methyl-3-hydroxy-octanoyl-ACP hydro-lyase | 7-methyl-3-hydroxy-octanoyl-ACP → 7-methyl-trans-oct-2-enoyl-ACP + H2O | cytosol | 4.2.1.59 | - | -
7-methyl-trans-oct-2-enoyl-ACPNAD+ oxidoreductase (A-specific) | 7-methyl-trans-oct-2-enoyl-ACP + H+ + NADH → 7-methyl-octanoyl-ACP + NAD+ | cytosol | 1.3.1.9 | SEEE2625_RS27370 | -
7-methyl-octanoyl-ACPmalonyl-[acyl-carrier-protein] C-acyltransferase (decarboxylating) | 7-methyl-octanoyl-ACP + H+ + Malonyl-[acyl-carrier protein] → 9-methyl-3-oxo-decanoyl-ACP + acyl carrier protein + CO2 | cytosol | 2.3.1.41 | SEEE2625_RS32970 and SEEE2625_RS32950 | -
9-methyl-3-oxo-decanoyl-ACPNADP+ oxidoreductase | 9-methyl-3-oxo-decanoyl-ACP + H+ + NADPH ⇌ 9-methyl-3-hydroxy-decanoyl-ACP + NADP+ | cytosol | 1.1.1.100 | SEEE2625_RS32960 | -
9-methyl-3-hydroxy-decanoyl-ACP hydro-lyase | 9-methyl-3-hydroxy-decanoyl-ACP → 9-methyl-trans-dec-2-enoyl-ACP + H2O | cytosol | 4.2.1.59 | - | -
9-methyl-trans-dec-2-enoyl-ACPNAD+ oxidoreductase (A-specific) | 9-methyl-trans-dec-2-enoyl-ACP + H+ + NADH → 9-methyl-decanoyl-ACP + NAD+ | cytosol | 1.3.1.9 | SEEE2625_RS27370 | -
9-methyl-decanoyl-ACPmalonyl-[acyl-carrier-protein] C-acyltransferase (decarboxylating) | 9-methyl-decanoyl-ACP + H+ + Malonyl-[acyl-carrier protein] → 11-methyl-3-oxo-dodecanoyl-ACP + acyl carrier protein + CO2 | cytosol | 2.3.1.41 | SEEE2625_RS32950 and SEEE2625_RS32970 | -
11-methyl-3-oxo-dodecanoyl-ACPNADP+ oxidoreductase | 11-methyl-3-oxo-dodecanoyl-ACP + H+ + NADPH ⇌ 11-methyl-3-hydroxy-dodecanoyl-ACP + NADP+ | cytosol | 1.1.1.100 | SEEE2625_RS32960 | -
11-methyl-3-hydroxy-dodecanoyl-ACP hydro-lyase | 11-methyl-3-hydroxy-dodecanoyl-ACP → 11-methyl-trans-dodec-2-enoyl-ACP + H2O | cytosol | 4.2.1.59 | - | -
11-methyl-trans-dodec-2-enoyl-ACPNAD+ oxidoreductase (A-specific) | 11-methyl-trans-dodec-2-enoyl-ACP + H+ + NADH → 11-methyl-dodecanoyl-ACP + NAD+ | cytosol | 1.3.1.9 | SEEE2625_RS27370 | -
4-methyl-3-oxo-hexanoyl-ACPmalonyl-[acyl-carrier-protein] C-acyltransferase (decarboxylating) | 2-methylbutanoyl-ACP,2-methylbutyryl-ACP + H+ + Malonyl-[acyl-carrier protein] → 4-methyl-3-oxo-hexanoyl-ACP + acyl carrier protein + CO2 | cytosol | 2.3.1.41 | SEEE2625_RS32950 and SEEE2625_RS32970 | -
4-methyl-3-oxo-hexanoyl-ACPNADP+ oxidoreductase | 4-methyl-3-oxo-hexanoyl-ACP + H+ + NADPH ⇌ 4-methyl-3-hydroxy-hexanoyl-ACP + NADP+ | cytosol | 1.1.1.100 | SEEE2625_RS32960 | -
4-methyl-3-hydroxy-hexanoyl-ACP hydro-lyase | 4-methyl-3-hydroxy-hexanoyl-ACP → 4-methyl-trans-hex-2-enoyl-ACP + H2O | cytosol | 4.2.1.59 | - | -
4-methyl-trans-hex-2-enoyl-ACPNAD+ oxidoreductase (A-specific) | 4-methyl-trans-hex-2-enoyl-ACP + H+ + NADH → 4-methyl-hexanoyl-ACP + NAD+ | cytosol | 1.3.1.9 | SEEE2625_RS27370 | -
4-methyl-hexanoyl-ACPmalonyl-[acyl-carrier-protein] C-acyltransferase (decarboxylating) | 4-methyl-hexanoyl-ACP + H+ + Malonyl-[acyl-carrier protein] → 6-methyl-3-oxo-octanoyl-ACP + acyl carrier protein + CO2 | cytosol | 2.3.1.41 | SEEE2625_RS32950 and SEEE2625_RS32970 | -
6-methyl-3-oxo-octanoyl-ACPNADP+ oxidoreductase | 6-methyl-3-oxo-octanoyl-ACP + H+ + NADPH ⇌ 6-methyl-3-hydroxy-octanoyl-ACP + NADP+ | cytosol | 1.1.1.100 | SEEE2625_RS32960 | -
6-methyl-3-hydroxy-octanoyl-ACP hydro-lyase | 6-methyl-3-hydroxy-octanoyl-ACP → 6-methyl-trans-oct-2-enoyl-ACP + H2O | cytosol | 4.2.1.59 | - | -
6-methyl-trans-oct-2-enoyl-ACPNAD+ oxidoreductase (A-specific) | 6-methyl-trans-oct-2-enoyl-ACP + H+ + NADH → 6-methyl-octanoyl-ACP + NAD+ | cytosol | 1.3.1.9 | SEEE2625_RS27370 | -
6-methyl-octanoyl-ACPmalonyl-[acyl-carrier-protein] C-acyltransferase (decarboxylating) | 6-methyl-octanoyl-ACP + H+ + Malonyl-[acyl-carrier protein] → 8-methyl-3-oxo-decanoyl-ACP + acyl carrier protein + CO2 | cytosol | 2.3.1.41 | SEEE2625_RS32950 and SEEE2625_RS32970 | -
8-methyl-3-oxo-decanoyl-ACPNADP+ oxidoreductase | 8-methyl-3-oxo-decanoyl-ACP + H+ + NADPH ⇌ 8-methyl-3-hydroxy-decanoyl-ACP + NADP+ | cytosol | 1.1.1.100 | SEEE2625_RS32960 | -
8-methyl-3-hydroxy-decanoyl-ACP hydro-lyase | 8-methyl-3-hydroxy-decanoyl-ACP → 8-methyl-trans-dec-2-enoyl-ACP + H2O | cytosol | 4.2.1.59 | - | -
8-methyl-trans-dec-2-enoyl-ACPNAD+ oxidoreductase (A-specific) | 8-methyl-trans-dec-2-enoyl-ACP + H+ + NADH → 8-methyl-decanoyl-ACP + NAD+ | cytosol | 1.3.1.9 | SEEE2625_RS27370 | -
8-methyl-decanoyl-ACPmalonyl-[acyl-carrier-protein] C-acyltransferase (decarboxylating) | 8-methyl-decanoyl-ACP + H+ + Malonyl-[acyl-carrier protein] → 10-methyl-3-oxo-dodecanoyl-ACP + acyl carrier protein + CO2 | cytosol | 2.3.1.41 | SEEE2625_RS32950 and SEEE2625_RS32970 | -
10-methyl-3-oxo-dodecanoyl-ACPNADP+ oxidoreductase | 10-methyl-3-oxo-dodecanoyl-ACP + H+ + NADPH ⇌ 10-methyl-3-hydroxy-dodecanoyl-ACP + NADP+ | cytosol | 1.1.1.100 | SEEE2625_RS32960 | -
10-methyl-3-hydroxy-dodecanoyl-ACP hydro-lyase | 10-methyl-3-hydroxy-dodecanoyl-ACP → 10-methyl-trans-dodec-2-enoyl-ACP + H2O | cytosol | 4.2.1.59 | - | -
10-methyl-trans-dodec-2-enoyl-ACPNAD+ oxidoreductase (A-specific) | 10-methyl-trans-dodec-2-enoyl-ACP + H+ + NADH → 10-methyl-dodecanoyl-ACP + NAD+ | cytosol | 1.3.1.9 | SEEE2625_RS27370 | -
4-methyl-pentanoyl-ACPmalonyl-[acyl-carrier-protein] C-acyltransferase (decarboxylating) | 4-methyl-pentanoyl-ACP + H+ + Malonyl-[acyl-carrier protein] → 6-methyl-3-oxo-heptanoyl-ACP + acyl carrier protein + CO2 | cytosol | 2.3.1.41 | SEEE2625_RS32970 and SEEE2625_RS32950 | -
6-methyl-3-oxo-heptanoyl-ACPNADP+ oxidoreductase | 6-methyl-3-oxo-heptanoyl-ACP + H+ + NADPH ⇌ 6-methyl-3-hydroxy-heptanoyl-ACP + NADP+ | cytosol | 1.1.1.100 | SEEE2625_RS32960 | -
3-oxoacyl-[acyl-carrier-protein] synthase (n-C6:0) | Butyryl-ACP (n-C4:0ACP) + H+ + Malonyl-[acyl-carrier protein] → 3-Oxohexanoyl-[acyl-carrier protein] + acyl carrier protein + CO2 | cytosol | 2.3.1.41 | (SEEE2625_RS32950 and SEEE2625_RS32970) or SEEE2625_RS35170 | -
3-oxoacyl-[acyl-carrier-protein] reductase (n-C6:0) | 3-Oxohexanoyl-[acyl-carrier protein] + H+ + NADPH ⇌ (R)-3-Hydroxyhexanoyl-[acyl-carrier protein] + NADP+ | cytosol | 1.1.1.100 | SEEE2625_RS32960 | -
3-hydroxyacyl-[acyl-carrier-protein] dehydratase (n-C6:0) | (R)-3-Hydroxyhexanoyl-[acyl-carrier protein] → H2O + trans-Hex-2-enoyl-[acyl-carrier protein] | cytosol | 4.2.1.59 | - | -
enoyl-[acyl-carrier-protein] reductase (NADH) (n-C6:0) | H+ + NADH + trans-Hex-2-enoyl-[acyl-carrier protein] → Hexanoyl-ACP (n-C6:0ACP) + NAD+ | cytosol | 1.3.1.9 | SEEE2625_RS27370 | -
3-oxoacyl-[acyl-carrier-protein] synthase (n-C8:0) | H+ + Hexanoyl-ACP (n-C6:0ACP) + Malonyl-[acyl-carrier protein] → 3-Oxooctanoyl-[acyl-carrier protein] + acyl carrier protein + CO2 | cytosol | 2.3.1.41 | (SEEE2625_RS32950 and SEEE2625_RS32970) or SEEE2625_RS35170 | -
3-oxoacyl-[acyl-carrier-protein] reductase (n-C8:0) | 3-Oxooctanoyl-[acyl-carrier protein] + H+ + NADPH ⇌ (R)-3-Hydroxyoctanoyl-[acyl-carrier protein] + NADP+ | cytosol | 1.1.1.100 | SEEE2625_RS32960 | -
3-hydroxyacyl-[acyl-carrier-protein] dehydratase (n-C8:0) | (R)-3-Hydroxyoctanoyl-[acyl-carrier protein] → H2O + trans-Oct-2-enoyl-[acyl-carrier protein] | cytosol | 4.2.1.59 | - | -
enoyl-[acyl-carrier-protein] reductase (NADH) (n-C8:0) | H+ + NADH + trans-Oct-2-enoyl-[acyl-carrier protein] → NAD+ + Octanoyl-ACP (n-C8:0ACP) | cytosol | 1.3.1.9 | SEEE2625_RS27370 | -
6-methyl-heptanoyl-ACPmalonyl-[acyl-carrier-protein] C-acyltransferase (decarboxylating) | 6-methyl-heptanoyl-ACP + H+ + Malonyl-[acyl-carrier protein] → 8-methyl-3-oxo-nonanoyl-ACP + acyl carrier protein + CO2 | cytosol | 2.3.1.41 | SEEE2625_RS32970 and SEEE2625_RS32950 | -
8-methyl-3-oxo-nonanoyl-ACPNADP+ oxidoreductase | 8-methyl-3-oxo-nonanoyl-ACP + H+ + NADPH ⇌ 8-methyl-3-hydroxy-nonanoyl-ACP + NADP+ | cytosol | 1.1.1.100 | SEEE2625_RS32960 | -
8-methyl-nonanoyl-ACPmalonyl-[acyl-carrier-protein] C-acyltransferase (decarboxylating) | 8-methyl-nonanoyl-ACP + H+ + Malonyl-[acyl-carrier protein] → 10-methyl-3-oxo-undecanoyl-ACP + acyl carrier protein + CO2 | cytosol | 2.3.1.41 | SEEE2625_RS32970 and SEEE2625_RS32950 | -
10-methyl-3-oxo-undecanoyl-ACPNADP+ oxidoreductase | 10-methyl-3-oxo-undecanoyl-ACP + H+ + NADPH ⇌ 10-methyl-3-hydroxy-undecanoyl-ACP + NADP+ | cytosol | 1.1.1.100 | SEEE2625_RS32960 | -
beta-ketoacyl-ACP synthase | Acetyl-ACP + H+ + Malonyl-[acyl-carrier protein] → acyl carrier protein + Acetoacetyl-ACP + CO2 | cytosol | 2.3.1.41 | (SEEE2625_RS32950 and SEEE2625_RS32970) or SEEE2625_RS35170 | -
3-oxoacyl-[acyl-carrier-protein] reductase (n-C4:0) | Acetoacetyl-ACP + H+ + NADPH ⇌ (3R)-3-Hydroxyacyl-[acyl-carrier protein] + NADP+ | cytosol | 1.1.1.100 | SEEE2625_RS32960 | -
3-hydroxyacyl-[acyl-carrier-protein] dehydratase (n-C4:0) | (3R)-3-Hydroxyacyl-[acyl-carrier protein] → But-2-enoyl-[acyl-carrier protein] + H2O | cytosol | 4.2.1.59 | - | -
enoyl-[acyl-carrier-protein] reductase (NADH) (n-C4:0) | But-2-enoyl-[acyl-carrier protein] + H+ + NADH → Butyryl-ACP (n-C4:0ACP) + NAD+ | cytosol | 1.3.1.9 | SEEE2625_RS27370 | -
12-methyl-trans-tridec-2-enoyl-ACPNAD+ oxidoreductase (A-specific) | 12-methyl-trans-tridec-2-enoyl-ACP + H+ + NADH → 12-methyl-tridecanoyl-ACP + NAD+ | cytosol | 1.3.1.9 | SEEE2625_RS27370 | -
14-methyl-trans-pentadec-2-enoyl-ACPNAD+ oxidoreductase (A-specific) | 14-methyl-trans-pentadec-2-enoyl-ACP + H+ + NADH → 14-methyl-pentadecanoyl-ACP + NAD+ | cytosol | 1.3.1.9 | SEEE2625_RS27370 | -
4-methyl-trans-pent-2-enoyl-ACPNAD+ oxidoreductase (A-specific) | 4-methyl-trans-pent-2-enoyl-ACP + H+ + NADH → 4-methyl-pentanoyl-ACP + NAD+ | cytosol | 1.3.1.9 | SEEE2625_RS27370 | -
6-methyl-trans-hept-2-enoyl-ACPNAD+ oxidoreductase (A-specific) | 6-methyl-trans-hept-2-enoyl-ACP + H+ + NADH → 6-methyl-heptanoyl-ACP + NAD+ | cytosol | 1.3.1.9 | SEEE2625_RS27370 | -
8-methyl-trans-non-2-enoyl-ACPNAD+ oxidoreductase (A-specific) | 8-methyl-trans-non-2-enoyl-ACP + H+ + NADH → 8-methyl-nonanoyl-ACP + NAD+ | cytosol | 1.3.1.9 | SEEE2625_RS27370 | -
3-hydroxyacyl-CoA dehydratase (3-hydroxyisobutyryl-CoA) | 2-Methylprop-2-enoyl-CoA + H2O → (S)-3-Hydroxyisobutyryl-CoA | cytosol | 4.2.1.17 | SEEE2625_RS35220 or SEEE2625_RS37190 | -
2-Methylprop-2-enoyl-CoA (2-Methylbut-2-enoyl-CoA) | 2-methylcrotonoyl-CoA(4-) + H2O ⇌ (2S,3S)-3-hydroxy-2-methylbutanoyl-CoA(4-) | cytosol | 4.2.1.17 | SEEE2625_RS35220 or SEEE2625_RS37190 | -
3-hydroxyacyl-CoA dehydrogenase (2-Methylacetoacetyl-CoA) | (2S,3S)-3-hydroxy-2-methylbutanoyl-CoA(4-) + NAD+ ⇌ 2-methylacetoacetyl-CoA(4-) + H+ + NADH | cytosol | 1.1.1.35 | unknown gene and (SEEE2625_RS35220 or SEEE2625_RS37190) | -
Fatty-Acid- Coenzyme A Ligase (Tetradecanoate) | ATP + CoA + tetradecanoate (n-C14:0) → AMP + Diphosphate + Tetradecanoyl-CoA (n-C14:0CoA) | cytosol | 6.2.1.3 | SEEE2625_RS38820 | -
C160 Fatty Acid Activation | ATP + CoA + Hexadecanoate (n-C16:0) → AMP + Palmitoyl-CoA (n-C16:0CoA) + Diphosphate | cytosol | 6.2.1.3 | SEEE2625_RS38820 | -
Fatty-Acid- Coenzyme A Ligase (Hexadecenoate) | ATP + CoA + Hexadecenoate (n-C16:1) ⇌ AMP + Hexadecenoyl-CoA (n-C16:1CoA) + Diphosphate | cytosol | - | SEEE2625_RS38820 | -
C180 Fatty Acid Activation | ATP + CoA + octadecanoate (n-C18:0) → AMP + Diphosphate + Stearoyl-CoA (n-C18:0CoA) | cytosol | 6.2.1.3 | SEEE2625_RS38820 | -
C181 Fatty Acid Activation | ATP + CoA + octadecenoate (n-C18:1) → AMP + Octadecenoyl-CoA (n-C18:1CoA) + Diphosphate | cytosol | 6.2.1.3 | SEEE2625_RS38820 | -
fatty-acid--CoA ligase (ANTEISO15) | ATP + CoA + Fatty acid (Anteiso-C15:0) ⇌ fa4coa,Anteiso-C15:0 CoA Anteisopentadecanoyl-CoA + AMP + Diphosphate | cytosol | 6.2.1.3 | SEEE2625_RS38820 | -
fatty-acid--CoA ligase (ANTEISO17) | ATP + CoA + Fatty acid (Anteiso-C17:0) ⇌ fa12coa,Anteiso-C17:0 CoA Anteisoheptadecanoyl-CoA + AMP + Diphosphate | cytosol | 6.2.1.3 | SEEE2625_RS38820 | -
fatty-acid--CoA ligase (ISO14) | ATP + CoA + Fatty acid (Iso-C14:0) ⇌ AMP + fa1coa,Iso-C14:0 CoA Isotetradecanoyl-CoA + Diphosphate | cytosol | 6.2.1.3 | SEEE2625_RS38820 | -
fatty-acid--CoA ligase (ISO15) | ATP + CoA + Fatty acid (Iso-C15:0) ⇌ AMP + fa3coa,Iso-C15:0 CoA Isopentadecanoyl-CoA + Diphosphate | cytosol | 6.2.1.3 | SEEE2625_RS38820 | -
fatty-acid--CoA ligase (ISO16) | ATP + CoA + Fatty acid (iso-C16:0) ⇌ AMP + fa6coa,Iso-C16:0 CoA Isohexadecanoyl-CoA + Diphosphate | cytosol | 6.2.1.3 | SEEE2625_RS38820 | -
fatty-acid--CoA ligase (ISO17) | ATP + CoA + Fatty acid (Iso-C17:0) ⇌ AMP + fa11coa, Iso-C17:0 CoA Isoheptadecanoyl-CoA + Diphosphate | cytosol | 6.2.1.3 | SEEE2625_RS38820 | -
3-hydroxyacyl-CoA dehydrogenase (acetoacetyl-CoA) | Acetoacetyl-CoA + H+ + NADH ⇌ (S)-3-hydroxybutanoyl-CoA(4-) + NAD+ | cytosol | 1.1.1.35 | (SEEE2625_RS35220 or SEEE2625_RS37190) and unknown gene | -
3-hydroxyacyl-CoA dehydratase (3-hydroxybutanoyl-CoA) | (S)-3-hydroxybutanoyl-CoA(4-) ⇌ crotonoyl-CoA(4-) + H2O | cytosol | 4.2.1.17 | SEEE2625_RS35220 or SEEE2625_RS37190 | -
3-hydroxyacyl-CoA dehydrogenase (3-oxohexanoyl-CoA) | 3-Oxohexanoyl-CoA + H+ + NADH ⇌ (S)-3-Hydroxyhexanoyl-CoA + NAD+ | cytosol | 1.1.1.35 | (SEEE2625_RS35220 or SEEE2625_RS37190) and unknown gene | -
3-hydroxyacyl-CoA dehydrogenase (3-oxooctanoyl-CoA) | 3-Oxooctanoyl-CoA + H+ + NADH ⇌ (S)-3-Hydroxyoctanoyl-CoA + NAD+ | cytosol | 1.1.1.35 | unknown gene and (SEEE2625_RS35220 or SEEE2625_RS37190) | -
3-hydroxyacyl-CoA dehydratase (3-hydroxyoctanoyl-CoA) | (S)-3-Hydroxyoctanoyl-CoA ⇌ H2O + trans-Oct-2-enoyl-CoA | cytosol | 4.2.1.17 | SEEE2625_RS35220 or SEEE2625_RS37190 | -
3-hydroxyacyl-CoA dehydrogenase (3-oxodecanoyl-CoA) | 3-Oxodecanoyl-CoA + H+ + NADH ⇌ (S)-3-Hydroxydecanoyl-CoA + NAD+ | cytosol | 1.1.1.35 | unknown gene and (SEEE2625_RS35220 or SEEE2625_RS37190) | -
3-hydroxyacyl-CoA dehydratase (3-hydroxydecanoyl-CoA) | (S)-3-Hydroxydecanoyl-CoA ⇌ trans-Dec-2-enoyl-CoA + H2O | cytosol | 4.2.1.17 | SEEE2625_RS37190 or SEEE2625_RS35220 | -
3-hydroxyacyl-CoA dehydrogenase (3-oxododecanoyl-CoA) | 3-Oxododecanoyl-CoA + H+ + NADH ⇌ (S)-3-Hydroxydodecanoyl-CoA + NAD+ | cytosol | 1.1.1.35 | (SEEE2625_RS37190 or SEEE2625_RS35220) and unknown gene | -
3-hydroxyacyl-CoA dehydratase (3-hydroxydodecanoyl-CoA) | (S)-3-Hydroxydodecanoyl-CoA ⇌ trans-Dodec-2-enoyl-CoA + H2O | cytosol | 4.2.1.17 | SEEE2625_RS35220 or SEEE2625_RS37190 | -
3-hydroxyacyl-CoA dehydrogenase (3-oxotetradecanoyl-CoA) | 3-Oxotetradecanoyl-CoA + H+ + NADH ⇌ (S)-3-Hydroxytetradecanoyl-CoA + NAD+ | cytosol | 1.1.1.35 | (SEEE2625_RS35220 or SEEE2625_RS37190) and unknown gene | -
3-hydroxyacyl-CoA dehydratase (3-hydroxytetradecanoyl-CoA) | (S)-3-Hydroxytetradecanoyl-CoA ⇌ H2O + trans-Tetradec-2-enoyl-CoA | cytosol | 4.2.1.17 | SEEE2625_RS35220 or SEEE2625_RS37190 | -
3-hydroxyacyl-CoA dehydrogenase (3-oxohexadecanoyl-CoA) | 3-oxopalmitoyl-CoA(4-) + H+ + NADH ⇌ (S)-3-Hydroxyhexadecanoyl-CoA + NAD+ | cytosol | 1.1.1.35 | unknown gene and (SEEE2625_RS35220 or SEEE2625_RS37190) | -
3-hydroxyacyl-CoA dehydratase (3-hydroxyhexadecanoyl-CoA) | (S)-3-Hydroxyhexadecanoyl-CoA ⇌ H2O + trans-Hexadec-2-enoyl-CoA | cytosol | 4.2.1.17 | SEEE2625_RS37190 or SEEE2625_RS35220 | -
3-hydroxyadipyl-CoA dehydrogenase (NADH) | (3S)-3-Hydroxyadipyl-CoA + NAD+ → H+ + NADH + 3-Oxoadipyl-CoA | cytosol | 1.1.1.35 | unknown gene and (SEEE2625_RS37190 or SEEE2625_RS35220) | -

Genes: SEEE2625_RS32960, SEEE2625_RS32970, SEEE2625_RS32950, SEEE2625_RS35170, SEEE2625_RS27370, SEEE2625_RS35220, SEEE2625_RS37190, SEEE2625_RS38820

Subsystem: Fatty acid synthesis